One subsystem of PheH2_transposed_filled_constrained (YahyaFarooqi/AntiGEM), a genome-scale metabolic model of Bacillus subtilis subsp. subtilis str. 168: 9 reactions and 13 genes.
The model file names no subsystems; reactions are grouped by the subsystem or pathway that their identifiers have in BiGG, VMH, KEGG or MetaCyc, so a group may be only a fragment of its pathway.

1. Lipoteichoic acid synthesis  n24   linked  glucose substituted
   2400 CDPglycerol + Diglucosyl 1 2 diacylglycerol + 2400 UDPglucose => 2400 CMP + 4800 H+ + Lipoteichoic acid n24 linked glucose substituted + 2400 UDP  (cytosol)
   MetaNetX MNXR143188

2. Lipoteichoic acid synthesis  n24   linked  N acetylglucosamine substituted
   2400 CDPglycerol + Diglucosyl 1 2 diacylglycerol + 2400 UDP-N-acetyl-D-glucosamine => 2400 CMP + 4800 H+ + Lipoteichoic acid n24 linked N acetyl D glucosamine + 2400 UDP  (cytosol)
   MetaNetX MNXR101086

3. Lipoteichoic acid synthesis  n24   linked  unsubstituted
   2400 CDPglycerol + Diglucosyl 1 2 diacylglycerol => 2400 CMP + 2400 H+ + Lipoteichoic acid n24 linked unsubstituted  (cytosol)
   MetaNetX MNXR101088

4. Lipoteichoic acid synthesis  n24   unliked  D alanine substituted
   2400 D-Alanine + 2400 ATP + 2400 CDPglycerol + Diglucosyl 1 2 diacylglycerol + 2400 H2O => 2400 AMP + 2400 CMP + 4800 H+ + Lipoteichoic acid n24 linked D alanine substituted + 2400 Diphosphate  (cytosol)
   Genes: dltA and dltB and dltC and dltD
   MetaNetX MNXR101087

5. Peptidoglycan subunit synthesis
   Undecaprenyl-diphospho-N-acetylmuramoyl-(N-acetylglucosamine)-L-ala-D-glu-meso-2,6-diaminopimeloyl-D-ala-D-ala => H+ + Peptidoglycan subunit of Bacillus subtilis + Undecaprenyl diphosphate  (cytosol)
   MetaNetX MNXR143307

6. Glycerol teichoic acid  n45   unlinked  unsubstituted
   45 CDPglycerol + UDP-N-acetyl-D-glucosamine + UDP-N-acetyl-D-mannosamine => 45 CMP + Glycerol teichoic acid n45 unlinked unsubstituted + 46 H+ + UDP + UMP  (cytosol)
   Genes: tagA and tagB and tagF and tagG and tagH and tagO
   MetaNetX MNXR143403

7. Minor teichoic acid synthesis  n30
   30 H2O + 30 UDP N acetyl D galactosamine + 30 UDPglucose => 60 H+ + Minor teichoic acid acetylgalactosamine glucose phosphate n30 + 30 UDP + 30 UMP  (cytosol)
   Genes: ggaA and ggaB
   MetaNetX MNXR143409

8. Glycerol teichoic acid  n45   unlinked  D ala substituted
   45 D-Alanine + 45 ATP + 45 CDPglycerol + 45 H2O + UDP-N-acetyl-D-glucosamine + UDP-N-acetyl-D-mannosamine => 45 AMP + 45 CMP + Glycerol teichoic acid n45 unlinked D ala substituted + 91 H+ + 45 Diphosphate + UDP + UMP  (cytosol)
   Genes: dltA and dltB and dltC and dltD and tagA and tagB and tagF and tagG and tagH and tagO
   MetaNetX MNXR143405

9. Glycerol teichoic acid  n45   unlinked  glucose substituted
   45 CDPglycerol + H2O + UDP-N-acetyl-D-glucosamine + UDP-N-acetyl-D-mannosamine + 45 UDPglucose => 45 CMP + Glycerol teichoic acid n45 unlinked glucose substituted + 91 H+ + 46 UDP + UMP  (cytosol)
   Genes: tagA and tagB and tagE and tagF and tagG and tagH and tagO
   MetaNetX MNXR143407

Genes: dltA, dltB, dltC, dltD, tagA, tagB, tagF, tagG, tagH, tagO, ggaA, ggaB, tagE

Subsystem: Cell wall